One subsystem of AGORA2 Staphylococcus aureus subsp aureus 21262, a genome-scale metabolic model of Staphylococcus aureus subsp aureus 21262, version 2.01: 13 reactions and 16 genes.

1. N-Acetylneuraminate lyase, EC 4.1.3.3
   N-acetylneuraminate → N-acetyl-D-mannosamine + Pyruvate  (cytosol)
   Genes: SA21262_RS05585

2. N-Acetyl-D-Mannosamine Kinase, EC 2.7.1.60
   N-acetyl-D-mannosamine + ATP → N-acetyl-D-mannosamine 6-phosphate(2-) + ADP + H+  (cytosol)
   Genes: SA21262_RS05580

3. N-acetylmannosamine 6-phosphate epimerase, EC 5.1.3.9
   N-acetyl-D-mannosamine 6-phosphate(2-) ⇌ N-acetyl-D-glucosamine 6-phosphate(2-)  (cytosol)
   Genes: SA21262_RS05570

4. N-Acetylglucosamine-6-Phosphate Deacetylase, EC 3.5.1.25
   N-acetyl-D-glucosamine 6-phosphate(2-) + H2O → Acetate + D-Glucosamine 6-phosphate  (cytosol)
   Genes: SA21262_RS17185

5. Glucosamine-6-Phosphate Deaminase, EC 3.5.99.6
   D-Glucosamine 6-phosphate + H2O → D-Fructose 6-phosphate + Ammonium  (cytosol)
   Genes: SA21262_RS11990

6. Glutamine-Fructose-6-Phosphate Transaminase, EC 2.6.1.16
   D-Fructose 6-phosphate + L-glutamine → D-Glucosamine 6-phosphate + L-glutamate  (cytosol)
   Genes: 904745.3.2448.peg

7. UDP-N-acetyl-D-glucosamine 2-epimerase (Hydrolysis), EC 3.2.1.183, 5.1.3.14, 5.1.3.7
   H2O + UDP-N-acetyl-alpha-D-glucosamine(2-) ⇌ N-acetyl-D-mannosamine + H+ + UDP  (cytosol)
   Genes: SA21262_RS04335 or SA21262_RS07990 or SA21262_RS14790

8. UDP-N-Acetylglucosamine Diphosphorylase, EC 2.7.7.23
   N-Acetyl-D-glucosamine 1-phosphate + H+ + UTP → Diphosphate + UDP-N-acetyl-alpha-D-glucosamine(2-)  (cytosol)
   Genes: 904745.3.198_5_4.peg

9. UDP-N-acetylglucosamine 2-epimerase, EC 5.1.3.14
   UDP-N-acetyl-alpha-D-glucosamine(2-) ⇌ UDP-N-acetyl-D-mannosamine  (cytosol)
   Genes: SA21262_RS04335 or SA21262_RS07990 or SA21262_RS14790

10. beta-1,4-N-acetylmannosaminyltransferase, EC 2.4.1.187
   UDP-N-acetyl-D-mannosamine + Undecaprenyl diphospho N-acetyl-glucosamine ⇌ N-Acetyl-beta-D-mannosaminyl-1,4-N-acetyl-D- glucosaminyldiphosphoundecaprenol + H+ + UDP  (cytosol)
   Genes: SA21262_RS16875

11. UDP-N-acetyl-D-mannosamine oxidoreductase, EC 1.1.1.336
   H2O + 2 NAD+ + UDP-N-acetyl-D-mannosamine → 3 H+ + 2 NADH + UDP-N-acetyl-D-mannosaminouronate  (cytosol)
   Genes: SA21262_RS14785

12. UDP-N-Acetylglucosamine 4-Epimerase, EC 5.1.3.7
   UDP-N-acetyl-alpha-D-glucosamine(2-) ⇌ UDP-N-acetyl-D-galactosamine(2-)  (cytosol)
   Genes: SA21262_RS06810 or SA21262_RS14780

13. UDP-N-acetylglucosamine 1-carboxyvinyltransferase (EC 2.5.1.7)
   Phosphoenolpyruvate + UDP-N-acetyl-alpha-D-glucosamine(2-) ⇌ phosphate + UDP-N-acetyl-3-O-(1-carboxyvinyl)-D-glucosamine  (cytosol)
   Genes: SA21262_RS08055 or SA21262_RS07935

Genes: SA21262_RS05585, SA21262_RS17185, SA21262_RS05570, SA21262_RS05580, SA21262_RS11990, 904745.3.2448.peg, SA21262_RS16875, SA21262_RS14785, SA21262_RS04335, SA21262_RS07990, SA21262_RS14790, SA21262_RS06810, SA21262_RS14780, SA21262_RS08055, SA21262_RS07935, 904745.3.198_5_4.peg

Subsystem: Aminosugar metabolism